One subsystem of AGORA 1.03 Tropheryma whipplei str. Twist, a genome-scale metabolic model of Tropheryma whipplei str. Twist: 5 reactions and 1 gene.

1. ATP-Citrate Lyase, EC 2.3.3.8, 4.1.3.6
   ATP + Citrate + CoA → Acetyl-CoA + ADP + Oxaloacetate + phosphate  (cytosol)
   Genes: unknown gene

2. ITP oxaloacetate carboxy lyase adding ITP phosphoenolpyruvate forming, irreversible
   ITP(3-) + Oxaloacetate → CO2 + IDP(3-) + Phosphoenolpyruvate  (cytosol)
   Genes: g.338.peg.954

3. fumarate reductase
   Fumarate + Menaquinol 8 → Menaquinone 8 + Succinate  (cytosol)

4. fumarate reductase, EC 1.3.99.1
   2-Demethylmenaquinol 8 + Fumarate → 2-Demethylmenaquinone 8 + Succinate  (cytosol)

5. fumarate reductase
   Fumarate + Ubiquinol-8 → Ubiquinone-8 + Succinate  (cytosol)

Subsystem: Citric acid cycle